Organism: Saccharomyces cerevisiae
Category: Metabolite Pathway / Metabolic

## Description
The biosynthesis of cardiolipin (CL) begins in the endoplasmic reticulum. Glycerone phosphate interacts with an NADPH resulting in the release of NADP and glycerol 3-phosphate. Glycerol 3-phosphate reacts with glycerol-3-phosphate O-acyltransferase resulting in the release of 1-acyl-sn-glycerol 3-phosphate (lysophosphatidic acid or LysoPA). The resulting compound reacts with an acyl-CoA via lysophosphatidate acyltransferase, resulting in the release of a phosphatidic acid (PA or 1,2-diacyl-sn-glycerol 3-phosphate). Phosphatidic acid is transported to the mitochondrial outer membrane. Once in, it gets transported into the mitochondrial inner membrane. The phosphatidic acid reacts with cytidine triphosphate through a phosphatidate cytidyltransferase resulting in the release of a CDP-diacylglycerol (CDP-DG). The resulting compound reacts with a glycerol 3-phosphate through a CDP-diacylglycerol-glycerol-3-phosphate 3-phosphatidyltransferase resulting in the release of cytidine monophosphate and phosphatidylglycerophosphate (PGP). PGP reacts with phosphatidylglycerophosphatase GEP4 resulting in the release of phosphatidylglycerol (PG). PG reacts with a CDP-DG through a cardiolipin synthase resulting in the release of CL and cytidine monophosphate. Cardiolipin remodelling begins with the removal of an acyl chain to form 1-monolysocardiolipin (1-MLCL) via the lipase Cld1p. This is followed by the enzyme Taz1p transferring an acyl chain from a phospholipid (e.g. phosphatidylcholine) to reform cardiolipin.

## Steps
1. Hydrogen Ion + Glycerone phosphate + NADPH => NADP + Glycerol 3-phosphate
2. (2E)-Hexadecenoyl-CoA + Glycerol 3-phosphate => Coenzyme A + 1-palmitoylglycerol 3-phosphate; catalysed by Glycerol-3-phosphate O-acyltransferase (GPT2, SCT1)
3. Palmityl-CoA + 1-palmitoylglycerol 3-phosphate => Coenzyme A + PA(14:1(9Z)/14:1(11Z)); catalysed by oleoyl-CoA: lysophosphatidate acyltransferase (LOA1, ALE1, TGL4, SLC1, TGL5)
4. Transport: PA(14:1(9Z)/14:1(11Z)) [Endoplasmic Reticulum] => PA(14:1(9Z)/14:1(11Z)) [Mitochondrial Outer Membrane]; transporter: ERMES COMPLEX (MMM1, MDM12, MDM10, MDM34)
5. Transport: PA(14:1(9Z)/14:1(11Z)) [Mitochondrial Outer Membrane] => PA(14:1(9Z)/14:1(11Z)) [Inner Membrane]; transporter: Ups1/Mdm35p heterodimer (UPS1, MDM35)
6. Cytidine triphosphate + Hydrogen Ion + PA(14:1(9Z)/14:1(11Z)) => CDP-DG(14:1(9Z)/14:1(11Z)) + Pyrophosphate; catalysed by Phosphatidate cytidylyltransferase (CDS1, TAM41); EC 2.7.7.41
7. CDP-DG(14:1(9Z)/14:1(11Z)) + Glycerol 3-phosphate => Cytidine monophosphate + PGP(16:0/16:0) + Hydrogen Ion; catalysed by CDP-diacylglycerol--glycerol-3-phosphate 3-phosphatidyltransferase (PGS1); EC 2.7.8.5
8. Water + PGP(16:0/16:0) => PG(16:0/16:0) + Phosphate; catalysed by Phosphatidylglycerophosphatase GEP4, mitochondrial (GEP4); EC 3.1.3.27
9. PG(16:0/16:0) + CDP-DG(14:1(9Z)/24:1(9Z)) => Cytidine monophosphate + CL(14:1(9Z)/14:1(11Z)/14:1(9Z)/24:1(9Z)) + Hydrogen Ion; catalysed by Cardiolipin synthase (CMP-forming) (CRD1); EC 2.7.8.41
10. CL(14:1(9Z)/14:1(11Z)/14:1(9Z)/24:1(9Z)) => CL(14:1(9Z)/14:1(11Z)/14:1(9Z)/24:1(9Z)) (the change is not specified)
11. CL(14:1(9Z)/14:1(11Z)/14:1(9Z)/24:1(9Z)) => 1-MLCL(0:0/16:0/16:0/16:0); catalysed by lipase Cldp1 (CENPK1137D_3078)
12. 1-MLCL(0:0/16:0/16:0/16:0) => 2-MLCL(16:0/16:0/16:0/0:0)
13. 2-MLCL(16:0/16:0/16:0/0:0) => 2-MLCL(16:0/16:0/16:0/0:0) (the change is not specified)
14. 2-MLCL(16:0/16:0/16:0/0:0) => CL(14:1(9Z)/14:1(11Z)/14:1(9Z)/24:1(9Z)); catalysed by transacylase Taz1p (CENPK1137D_1833)

## Proteins
Glycerol-3-phosphate O-acyltransferase 2 (GPT2, P36148); Glycerol-3-phosphate O-acyltransferase 1 (SCT1, P32784); acyl-CoA:lyso-phospholipid acyltransferase (ALE1, Q08548); Probable 1-acyl-sn-glycerol-3-phosphate acyltransferase (SLC1, P33333); Lipase 4 (TGL4, P36165); Lysophosphatidic acid:oleoyl-CoA acyltransferase 1 (LOA1, Q06508); Lipase 5 (TGL5, Q12043); CDP-diacylglycerol--glycerol-3-phosphate 3-phosphatidyltransferase (PGS1, P25578); Phosphatidate cytidylyltransferase, mitochondrial (TAM41, P53230); Phosphatidylglycerophosphatase GEP4, mitochondrial (GEP4, P38812); Protein UPS1, mitochondrial (UPS1, Q05776); Mitochondrial distribution and morphology protein 34 (MDM34, P53083); Phosphatidate cytidylyltransferase (CDS1, P38221); Mitochondrial distribution and morphology protein 35 (MDM35, O60200); Maintenance of mitochondrial morphology protein 1 (MMM1, P41800); Mitochondrial distribution and morphology protein 10 (MDM10, P18409); Mitochondrial distribution and morphology protein 12 (MDM12, Q92328); Cardiolipin synthase (CMP-forming) (CRD1, Q07560); lipase Cldp1 (CENPK1137D_3078, N1P9W4); transacylase Taz1p (CENPK1137D_1833, N1NWI7)

## Metabolites
(2E)-Hexadecenoyl-CoA; 1-MLCL(0:0/16:0/16:0/16:0); 1-palmitoylglycerol 3-phosphate; 2-MLCL(16:0/16:0/16:0/0:0); CDP-DG(14:1(9Z)/14:1(11Z)); CDP-DG(14:1(9Z)/24:1(9Z)); CL(14:1(9Z)/14:1(11Z)/14:1(9Z)/24:1(9Z)); Coenzyme A; Cytidine monophosphate; Cytidine triphosphate; Glycerol 3-phosphate; Glycerone phosphate; Hydrogen Ion; NADP; NADPH; PA(14:1(9Z)/14:1(11Z)); PG(16:0/16:0); PGP(16:0/16:0); Palmityl-CoA; Phosphate; Pyrophosphate; Water

## References
PMID 8196651, PMID 7961476, PMID 15210723, PMID 7476212, PMID 8789261, PMID 9169874, PMID 11544256, PMID 8196765, PMID 24374639, PMID 7608137, PMID 1332308, PMID 8972579, PMID 8203164

Pathway: Cardiolipin Biosynthesis CL(14:1(9Z)/14:1(11Z)/14:1(9Z)/24:1(9Z)) (SMP0009515, PW010373)